One subsystem of Lactobacillus kunkeei strain Fhon2 (Tjmoutinho/Lactobacillus), a genome-scale metabolic model of Apilactobacillus kunkeei: 12 reactions and 12 genes.
The model file names no subsystems; reactions are grouped by the subsystem or pathway that their identifiers have in BiGG, VMH, KEGG or MetaCyc, so a group may be only a fragment of its pathway.

reaction | equation | compartment | EC | gene rule | PMID
beta-D-Glucose:NAD+ 1-oxoreductase | NAD + beta-D-Glucose <-> NADH + H+ + Gluconolactone | cytosol | 1.1.1.118, 1.1.1.47 | 148814_._7_._peg_._421 or 148814_._7_._peg_._421 | -
beta-D-Glucose:NADP+ 1-oxoreductase | NADP + beta-D-Glucose <-> NADPH + H+ + Gluconolactone | cytosol | 1.1.1.119, 1.1.1.47 | 148814_._7_._peg_._421 or 148814_._7_._peg_._421 | -
ATP:2-dehydro-3-deoxy-D-gluconate 6-phosphotransferase | ATP + 2-keto-3-deoxygluconate <-> ADP + H+ + 2-Keto-3-deoxy-6-phosphogluconate | cytosol | 2.7.1.178, 2.7.1.45 | 148814_._7_._peg_._1183 or 148814_._7_._peg_._66 | -
ATP:D-Gluconate 6-phosphotransferase | ATP + GLCN <-> ADP + H+ + 6-Phospho-D-gluconate | cytosol | 2.7.1.12 | 148814_._7_._peg_._1008 or 148814_._7_._peg_._1008 | -
6-Phospho-D-gluconate:NADP+ 2-oxidoreductase (decarboxylating) | NADP + 6-Phospho-D-gluconate -> NADPH + CO2 + D-Ribulose5-phosphate | cytosol | 1.1.1.351, 1.1.1.44 | 148814_._7_._peg_._76 | -
D-Ribulose-5-phosphate 3-epimerase | D-Ribulose5-phosphate <-> D-Xylulose5-phosphate | cytosol | 5.1.3.1 | 148814_._7_._peg_._681 | -
D-Xylulose 5-phosphate D-glyceraldehyde-3-phosphate-lyase (adding phosphate; acetyl-phosphate-forming) | Phosphate + D-Xylulose5-phosphate -> H2O + Glyceraldehyde3-phosphate + Acetylphosphate | cytosol | 4.1.2.22, 4.1.2.9 | 148814_._7_._peg_._170 | -
D-ribose-5-phosphate aldose-ketose-isomerase | D-Ribulose5-phosphate -> ribose-5-phosphate | cytosol | 5.3.1.6 | - | -
ATP:D-ribose-5-phosphate diphosphotransferase | ATP + ribose-5-phosphate <-> AMP + H+ + PRPP | cytosol | 2.7.6.1 | 148814_._7_._peg_._286 or 148814_._7_._peg_._937 | -
D-Ribose 1,5-phosphomutase | Ribose 1-phosphate <-> ribose-5-phosphate | cytosol | 5.4.2.2, 5.4.2.7 | 148814_._7_._peg_._63 | -
beta-D-Glucose-6-phosphate:NADP+ 1-oxoreductase | NADP + beta-D-Glucose 6-phosphate <-> NADPH + H+ + 6-phospho-D-glucono-1-5-lactone | cytosol | 1.1.1.49 | 148814_._7_._peg_._77 | -
6-Phospho-D-glucono-1,5-lactone lactonohydrolase | H2O + 6-phospho-D-glucono-1-5-lactone -> H+ + 6-Phospho-D-gluconate | cytosol | 3.1.1.31 | 148814_._7_._peg_._1142 | -

Genes: 148814_._7_._peg_._421, 148814_._7_._peg_._1183, 148814_._7_._peg_._66, 148814_._7_._peg_._681, 148814_._7_._peg_._1142, 148814_._7_._peg_._286, 148814_._7_._peg_._937, 148814_._7_._peg_._76, 148814_._7_._peg_._170, 148814_._7_._peg_._1008, 148814_._7_._peg_._77, 148814_._7_._peg_._63

Subsystem: Pentose phosphate pathway